One subsystem of Path2Models BMID000000142257, a genome-scale metabolic model of Alteromonas macleodii AltDE1: 7 reactions and 11 genes.
The model assigns no subsystems; reactions are grouped by the KEGG pathway of their KEGG reaction, so a group may be only a fragment of its pathway. Arrows are two-way because the pipeline did not curate directions.

1. (S)-3-Hydroxybutanoyl-CoA:NAD+ oxidoreductase, EC 1.1.1.157, 1.1.1.211, 1.1.1.35
   H(+) + NADH(2-) + acetoacetyl-CoA(4-) ⇌ (S)-3-hydroxybutanoyl-CoA(4-) + NAD(+)  (intracellular)
   Genes: amad1_02940 or amad1_06670 or amad1_09180

2. (S)-3-Hydroxybutanoyl-CoA hydro-lyase, EC 4.2.1.-, 4.2.1.116, 4.2.1.17, 4.2.1.55
   H2O + crotonoyl-CoA(4-) ⇌ (S)-3-hydroxybutanoyl-CoA(4-)  (intracellular)
   Genes: amad1_02940 or amad1_06670 or amad1_12860 or amad1_14320

3. Butanoyl-CoA:(acceptor) 2,3-oxidoreductase, EC 1.3.1.44, 1.3.8.1, 1.3.99.2
   H(+) + NADH(2-) + crotonoyl-CoA(4-) ⇌ butanoyl-CoA + NAD(+)  (intracellular)
   Genes: amad1_11270

4. Acetyl-CoA:acetyl-CoA C-acetyltransferase, EC 2.3.1.16, 2.3.1.9
   CoA + acetoacetyl-CoA(4-) ⇌ 2 acetyl-CoA(4-)  (intracellular)
   Genes: amad1_08490 or amad1_09185

5. D-Lysine:2-oxocarboxylate aminotransferase, EC 2.6.1.21
   a 2-oxocarboxylate + D-lysinium(1+) ⇌ a D-amino acid + 6-amino-2-oxohexanoic acid zwitterion  (intracellular)
   Genes: amad1_11590

6. 2-Oxoadipate:lipoamde 2-oxidoreductase(decarboxylating and acceptor-succinylating), EC 1.2.4.2
   2 H(+) + 2-oxoadipate(2-) + Enzyme N6-(lipoyl)lysine ⇌ CO(2) + [Dihydrolipoyllysine-residue succinyltransferase] S-glutaryldihydrolipoyllysine  (intracellular)
   Genes: amad1_10300

7. Glutaryl-CoA:dihydrolipoamide S-succinyltransferase, EC 2.3.1.61
   dihydrolipoylprotein + glutaryl-CoA(5-) ⇌ CoA + [Dihydrolipoyllysine-residue succinyltransferase] S-glutaryldihydrolipoyllysine  (intracellular)
   Genes: amad1_10305

Genes: amad1_02940, amad1_06670, amad1_09180, amad1_12860, amad1_14320, amad1_08490, amad1_09185, amad1_11590, amad1_10300, amad1_10305, amad1_11270

Subsystem: Lysine degradation